GCF_964247825.1 (pascalaldo/bigg_models_data): Murein Recycling
Organism: an organism or community that the file does not name
29 reactions and 11 genes.
The model file names no subsystems; reactions are grouped by the subsystem or pathway that their identifiers have in BiGG, VMH, KEGG or MetaCyc, so a group may be only a fragment of its pathway.

1. D-alanine-D-alanine dipeptidase (ALAALAD), EC 3.4.13.22
   D-Alanyl-D-alanine + H2O → 2 D-Alanine  (cytosol)
   Genes: CLOINNGCF_964247825_16175

2. L-alanyl-gamma-L-glutamate peptidase (LALGP), EC 3.4.13.18
   L-alanine-L-glutamate + H2O → L-Alanine + L-Glutamate  (cytosol)
   Genes: CLOINNGCF_964247825_16190

3. Murein D,D-endopeptidase (murein5px4p) (periplasm) (MDDEP3pp)
   H2O + Two disacharide linked murein units, pentapeptide crosslinked tetrapeptide (A2pm->D-ala) (middle of chain) → Two linked disacharide pentapeptide and tetrapeptide murein units (uncrosslinked, middle of chain)  (periplasm)
   Genes: CLOINNGCF_964247825_07970 or CLOINNGCF_964247825_14740

4. Murein D,D-endopeptidase (murein4px4px4p) (periplasm) (MDDEP4pp)
   H2O + Three disacharide linked murein units (tetrapeptide crosslinked tetrapeptide (A2pm->D-ala) & tetrapeptide corsslinked tetrapeptide (A2pm->D-ala)) (middle of chain) → Three disacharide linked murein units (tetrapeptide crosslinked tetrapeptide (A2pm->D-ala), one uncrosslinked tetrapaptide) (middle of chain)  (periplasm)
   Genes: CLOINNGCF_964247825_07970 or CLOINNGCF_964247825_14740

5. Murein lytic transglycosylase (murein4px4p4p) (periplasm) (MLTGY4pp)
   Three disacharide linked murein units (tetrapeptide crosslinked tetrapeptide (A2pm->D-ala), one uncrosslinked tetrapaptide) (middle of chain) → N-Acetyl-D-glucosamine(anhydrous)N-Acetylmuramyl-tetrapeptide + Two disacharide linked murein units, tetrapeptide corsslinked tetrapeptide (A2pm->D-ala) (middle of chain)  (periplasm)

6. N-Acetyl-D-glucosamine(anhydrous)N-Acetylmuramyl-tetrapeptide amidase (periplasm) (AGM4PApp)
   N-Acetyl-D-glucosamine(anhydrous)N-Acetylmuramyl-tetrapeptide + H2O → L-alanine-D-glutamate-meso-2,6-diaminoheptanedioate-D-alanine + N-Acetyl-D-glucosamine(anhydrous)N-Acetylmuramic acid  (periplasm)
   Genes: CLOINNGCF_964247825_11530

7. Tetrapeptide L,D-carboxypeptidase (periplasm) (4PCPpp)
   L-alanine-D-glutamate-meso-2,6-diaminoheptanedioate-D-alanine + H2O → L-alanine-D-glutamate-meso-2,6-diaminoheptanedioate + D-Alanine  (periplasm)
   Genes: CLOINNGCF_964247825_07970

8. Tripeptide (LalaDgluMdap) transport via ABC system (periplasm) (3PEPTabcpp)
   L-alanine-D-glutamate-meso-2,6-diaminoheptanedioate [periplasm] + ATP [cytosol] + H2O [cytosol] → L-alanine-D-glutamate-meso-2,6-diaminoheptanedioate [cytosol] + ADP [cytosol] + H+ [cytosol] + Phosphate [cytosol]
   Genes: CLOINNGCF_964247825_04265 or (CLOINNGCF_964247825_07615 and CLOINNGCF_964247825_07625 and CLOINNGCF_964247825_07630) or (CLOINNGCF_964247825_07615 and CLOINNGCF_964247825_07625 and CLOINNGCF_964247825_07630 and CLOINNGCF_964247825_13300)

9. UDP-N-acetylmuramate:L-alanyl-gamma-D-glutamyl-meso-diaminopimelate ligase (UM3PL)
   L-alanine-D-glutamate-meso-2,6-diaminoheptanedioate + ATP + UDP-N-acetylmuramate → ADP + H+ + Phosphate + UDP-N-acetylmuramoyl-L-alanyl-D-gamma-glutamyl-meso-2,6-diaminopimelate  (cytosol)

10. Tetrapeptide (LalaDgluMdapDala) transport via ABC system (periplasm) (4PEPTabcpp)
   L-alanine-D-glutamate-meso-2,6-diaminoheptanedioate-D-alanine [periplasm] + ATP [cytosol] + H2O [cytosol] → L-alanine-D-glutamate-meso-2,6-diaminoheptanedioate-D-alanine [cytosol] + ADP [cytosol] + H+ [cytosol] + Phosphate [cytosol]
   Genes: CLOINNGCF_964247825_04265 or (CLOINNGCF_964247825_07615 and CLOINNGCF_964247825_07625 and CLOINNGCF_964247825_07630) or (CLOINNGCF_964247825_07615 and CLOINNGCF_964247825_07625 and CLOINNGCF_964247825_07630 and CLOINNGCF_964247825_13300)

11. UDP-N-acetylmuramate:L-alanyl-gamma-D-glutamyl-meso-diaminopimelate-D-alanine ligase (UM4PL)
   L-alanine-D-glutamate-meso-2,6-diaminoheptanedioate-D-alanine + ATP + UDP-N-acetylmuramate → ADP + H+ + Phosphate + UDP-N-acetylmuramoyl-L-alanyl-D-gamma-glutamyl-meso-2,6-diaminopimelate-D-alanine  (cytosol)

12. UDP-N-acetylmuramoyl-L-alanyl-D-gamma-glutamyl-meso-2,6-diaminopimelate-D-alanine L,D-carboxypeptidase (UM4PCP)
   H2O + UDP-N-acetylmuramoyl-L-alanyl-D-gamma-glutamyl-meso-2,6-diaminopimelate-D-alanine → D-Alanine + UDP-N-acetylmuramoyl-L-alanyl-D-gamma-glutamyl-meso-2,6-diaminopimelate  (cytosol)

13. N-Acetyl-D-glucosamine(anhydrous)N-Acetylmuramyl-tetrapeptide L,D-carboxypeptidase (periplasmic) (AGM4PCPpp)
   N-Acetyl-D-glucosamine(anhydrous)N-Acetylmuramyl-tetrapeptide + H2O → D-Alanine + N-Acetyl-D-glucosamine(anhydrous)N-Acetylmuramyl-tripeptide  (periplasm)
   Genes: CLOINNGCF_964247825_07970

14. N-Acetyl-D-glucosamine(anhydrous)N-Acetylmuramyl-tripeptide amidase (periplasm) (AGM3PApp)
   N-Acetyl-D-glucosamine(anhydrous)N-Acetylmuramyl-tripeptide + H2O → L-alanine-D-glutamate-meso-2,6-diaminoheptanedioate + N-Acetyl-D-glucosamine(anhydrous)N-Acetylmuramic acid  (periplasm)
   Genes: CLOINNGCF_964247825_11530

15. GlcNAc-anhMurNAc tripeptide transport in via proton symport (periplasm) (AGM3Pt2pp)
   N-Acetyl-D-glucosamine(anhydrous)N-Acetylmuramyl-tripeptide [periplasm] + H+ [periplasm] → N-Acetyl-D-glucosamine(anhydrous)N-Acetylmuramyl-tripeptide [cytosol] + H+ [cytosol]

16. N-Acetyl-D-glucosamine(anhydrous)N-Acetylmuramyl-tripeptide amidase (AGM3PA)
   N-Acetyl-D-glucosamine(anhydrous)N-Acetylmuramyl-tripeptide + H2O → L-alanine-D-glutamate-meso-2,6-diaminoheptanedioate + N-Acetyl-D-glucosamine(anhydrous)N-Acetylmuramic acid  (cytosol)
   Genes: CLOINNGCF_964247825_11530

17. N-Acetyl-D-glucosamine(anhydrous)N-Acetylmuramyl beta -1,4-N-acetylglucosaminidase (AGMH)
   N-Acetyl-D-glucosamine(anhydrous)N-Acetylmuramic acid + H2O → N-Acetyl-D-glucosamine + 1,6-anhydrous-N-Acetylmuramate  (cytosol)

18. N-acetylglucosamine kinase (ACGAMK), EC 2.7.1.59
   N-Acetyl-D-glucosamine + ATP → N-Acetyl-D-glucosamine 6-phosphate + ADP + H+  (cytosol)
   Genes: CLOINNGCF_964247825_04440

19. 1,6-anhydrous-N-Acetylmuramate kinase (ANHMK)
   1,6-anhydrous-N-Acetylmuramate + ATP + H2O → N-acetylmuramate 6-phosphate + ADP + H+  (cytosol)

20. N-Acetyl-D-glucosamine(anhydrous)N-Acetylmuramyl-tripeptide beta -1,4-N-acetylglucosaminidase (AGM3PH)
   N-Acetyl-D-glucosamine(anhydrous)N-Acetylmuramyl-tripeptide + H2O → N-Acetyl-D-glucosamine + 1,6-anhydrous-N-Acetylmuramyl-tripeptide  (cytosol)

21. Anhydrous-N-Acetylmuramyl-tripeptide amidase (AM3PA)
   1,6-anhydrous-N-Acetylmuramyl-tripeptide + H2O → L-alanine-D-glutamate-meso-2,6-diaminoheptanedioate + 1,6-anhydrous-N-Acetylmuramate  (cytosol)
   Genes: CLOINNGCF_964247825_11530

22. GlcNAc-anhMurNAc tetrapeptide transport in via proton symport (periplasm) (AGM4Pt2pp)
   N-Acetyl-D-glucosamine(anhydrous)N-Acetylmuramyl-tetrapeptide [periplasm] + H+ [periplasm] → N-Acetyl-D-glucosamine(anhydrous)N-Acetylmuramyl-tetrapeptide [cytosol] + H+ [cytosol]

23. N-Acetyl-D-glucosamine(anhydrous)N-Acetylmuramyl-tetrapeptide amidase (AGM4PA)
   N-Acetyl-D-glucosamine(anhydrous)N-Acetylmuramyl-tetrapeptide + H2O → L-alanine-D-glutamate-meso-2,6-diaminoheptanedioate-D-alanine + N-Acetyl-D-glucosamine(anhydrous)N-Acetylmuramic acid  (cytosol)
   Genes: CLOINNGCF_964247825_11530

24. N-Acetyl-D-glucosamine(anhydrous)N-Acetylmuramyl-tetrapeptide beta -1,4-N-acetylglucosaminidase (AGM4PH)
   N-Acetyl-D-glucosamine(anhydrous)N-Acetylmuramyl-tetrapeptide + H2O → N-Acetyl-D-glucosamine + 1,6-anhydrous-N-Acetylmuramyl-tetrapeptide  (cytosol)

25. Anhydrous-N-Acetylmuramyl-tetrapeptide amidase (AM4PA)
   1,6-anhydrous-N-Acetylmuramyl-tetrapeptide + H2O → L-alanine-D-glutamate-meso-2,6-diaminoheptanedioate-D-alanine + 1,6-anhydrous-N-Acetylmuramate  (cytosol)
   Genes: CLOINNGCF_964247825_11530

26. Murein D,D-endopeptidase (murein4px4p) (periplasm) (MDDEP1pp)
   H2O + Two disacharide linked murein units, tetrapeptide corsslinked tetrapeptide (A2pm->D-ala) (middle of chain) → Two linked disacharide tetrapeptide murein units (uncrosslinked, middle of chain)  (periplasm)
   Genes: CLOINNGCF_964247825_07970 or CLOINNGCF_964247825_14740

27. Murein lytic transglycosylase (murein4p4p) (periplasm) (MLTGY1pp)
   Two linked disacharide tetrapeptide murein units (uncrosslinked, middle of chain) → 2 N-Acetyl-D-glucosamine(anhydrous)N-Acetylmuramyl-tetrapeptide  (periplasm)

28. Murein L,D-endopeptidase (murein5px3p) (periplasm) (MLDEP2pp)
   H2O + Two disacharide linked murein units, pentapeptide corsslinked tripeptide (A2pm->A2pm) (middle of chain) → Two linked disacharide pentapeptide and tripeptide murein units (uncrosslinked, middle of chain)  (periplasm)

29. Murein lytic transglycosylase (murein4p3p) (periplasm) (MLTGY2pp)
   Two linked disacharide tetrapeptide and tripeptide murein units (uncrosslinked, middle of chain) → N-Acetyl-D-glucosamine(anhydrous)N-Acetylmuramyl-tripeptide + N-Acetyl-D-glucosamine(anhydrous)N-Acetylmuramyl-tetrapeptide  (periplasm)